Phenylobacterium-zucineum (paromita98/RECONSTRUCTION-OF-GENOME-SCALE-METABOLIC-MODEL): bile acid biosynthesis, neutral pathway
Organism: Phenylobacterium zucineum
16 reactions and 5 genes.

reaction | equation | compartment | EC | gene rule | PMID
rxn02014_c0: Cholate:CoA ligase (AMP-forming) | ATP + CoA + Cholate → AMP + PPi + Choloyl-CoA | cytosol | 6.2.1.7, 6.2.1.29 | NC_011144_1_2889824_2888418 | -
rxn02639_c0: 3alpha,7alpha,12alpha-trihydroxy-5beta-cholanoyl-CoA:propanoyl-CoA C-acyltransferase | Propionyl-CoA + Choloyl-CoA ⇌ CoA + 3alpha,7alpha,12alpha-Trihydroxy-5beta-24-oxocholestanoyl-CoA | cytosol | 2.3.1.176, 2.3.1.154 | NC_011144_1_2899661_2898537 | -
rxn02794_c0: Chenodeoxycholate:CoA ligase (AMP-forming) | ATP + CoA + Chenodiol → AMP + PPi + Chenodeoxycholoyl-CoA | cytosol | 6.2.1.7, 6.2.1.29 | NC_011144_1_2889824_2888418 | -
rxn14138_c0: Propanoyl-CoA:acetyl-CoA C-acyltransferase | Propionyl-CoA + Chenodeoxycholoyl-CoA ⇌ CoA + 3alpha,7alpha-Dihydroxy-5beta-24-oxocholestanoyl-CoA | cytosol | 2.3.1.176, 2.3.1.154 | NC_011144_1_2899661_2898537 | -
rxn03107_c0: 3alpha,7alpha-Dihydroxy-5beta-cholestanate:CoA ligase (AMP-forming) | ATP + CoA + 3alpha,7alpha-Dihydroxy-5beta-cholestanate → AMP + PPi + 3alpha,7alpha-Dihydroxy-5beta-cholestanoyl-CoA | cytosol | 6.2.1.7, 6.2.1.29 | NC_011144_1_2889824_2888418 | -
rxn03145_c0: 3alpha,7alpha,12alpha-Trihydroxy-5beta-cholestanate:CoA ligase (AMP-forming) | ATP + CoA + 3alpha,7alpha,12alpha-Trihydroxy-5beta-cholestanate → AMP + PPi + 3alpha,7alpha,12alpha-Trihydroxy-5beta-cholestanoyl-CoA | cytosol | 6.2.1.7, 6.2.1.29 | NC_011144_1_2889824_2888418 | -
rxn03286_c0: 3alpha,7alpha,24-trihydroxy-5beta-cholestanoyl-CoA hydro-lyase [3alpha,7alpha-dihydroxy-5beta-cholest-24-enoyl-CoA-forming] | H2O + 3alpha,7alpha-Dihydroxy-5beta-cholest-24-enoyl-CoA ⇌ 3alpha,7alpha,24-Trihydroxy-5beta-cholestanoyl-CoA | cytosol | 4.2.1.107 | NC_011144_1_734585_735421 or NC_011144_1_975865_974987 | -
rxn03290_c0: (24R,25R)-3alpha,7alpha,12alpha,24-tetrahydroxy-5beta-cholestanoyl-CoA hydro-lyase | 3alpha,7alpha,12alpha,24-Tetrahydroxy-5beta-cholestanoyl-CoA ⇌ H2O + 3alpha,7alpha,12alpha-Trihydroxy-5beta-cholest-24-enoyl-CoA | cytosol | 4.2.1.107 | NC_011144_1_734585_735421 or NC_011144_1_975865_974987 | -
rxn15496_c0: (24R,25R)-3alpha,7alpha,12alpha,24-tetrahydroxy-5beta-cholestanoyl-CoA hydro-lyase | (24R,25R)-3alpha,7alpha,12alpha,24-Tetrahydroxy-5beta-cholestan-26- oyl-CoA ⇌ H2O + 3alpha,7alpha,12alpha-Trihydroxy-5beta-cholest-24-enoyl-CoA | cytosol | 4.2.1.107 | NC_011144_1_734585_735421 or NC_011144_1_975865_974987 | -
rxn03636_c0: 4,8,12-Trimethyltridecanoyl-CoA:propanoyl-CoA C2-4,8,12-trimethyltridecanoyltransferase | Propionyl-CoA + 4,8,12-Trimethyltridecanoyl-CoA ⇌ CoA + 3-Oxopristanoyl-CoA | cytosol | 2.3.1.176, 2.3.1.154 | NC_011144_1_2899661_2898537 | -
rxn06774_c0: (2S)-2-Methylacyl-CoA 2-epimerase | (2S)-2-Methylacyl-CoA ⇌ (2R)-2-Methylacyl-CoA | cytosol | 5.1.99.4 | NC_011144_1_1820801_1819710 | -
rxn14212_c0: 3alpha,7alpha-dihydroxy-5beta-cholestanate:CoA ligase (AMP-forming) | 3 H+ + ATP + CoA + 3alpha,7alpha-Dihydroxy-5beta-cholestanate → AMP + PPi + (25R)-3alpha,7alpha-Dihydroxy-5beta-cholestanoyl-CoA | cytosol | 6.2.1.7, 6.2.1.29 | NC_011144_1_2889824_2888418 | -
rxn14274_c0: 3alpha,7alpha-dihydroxy-5beta-cholestanoyl-CoA 25-epimerase | (25R)-3alpha,7alpha-Dihydroxy-5beta-cholestanoyl-CoA ⇌ (25S)-3alpha,7alpha-Dihydroxy-5beta-cholestanoyl-CoA | cytosol | 5.1.99.4 | NC_011144_1_1820801_1819710 | -
rxn14296_c0: 3alpha,7alpha,12alpha-trihydroxy-5beta-cholestanoate:CoA ligase(AMP-forming) | ATP + CoA + 3alpha,7alpha,12alpha-Trihydroxy-5beta-cholestanate → AMP + PPi + (25R)-3alpha,7alpha,12alpha-Trihydroxy-5beta-cholestan-26-oyl-CoA | cytosol | 6.2.1.7, 6.2.1.29 | NC_011144_1_2889824_2888418 | -
rxn14311_c0: 3alpha,7alpha,12alpha-trihydroxy-5beta-cholestan-26-oyl-CoA25-epimerase | 3 H+ + (25R)-3alpha,7alpha,12alpha-Trihydroxy-5beta-cholestan-26-oyl-CoA ⇌ (25S)-3alpha,7alpha,12alpha-Trihydroxy-5beta-cholestan-26-oyl-CoA | cytosol | 5.1.99.4 | NC_011144_1_1820801_1819710 | -
rxn15477_c0: 3alpha,7alpha,12alpha-Trihydroxy-5beta-cholestanate:CoA ligase (AMP-forming) | 3 H+ + ATP + CoA + 3alpha,7alpha,12alpha-Trihydroxy-5beta-cholestanate → AMP + PPi + (25S)-3alpha,7alpha,12alpha-Trihydroxy-5beta-cholestan-26-oyl-CoA | cytosol | 6.2.1.7, 6.2.1.29 | NC_011144_1_2889824_2888418 | -

Genes: NC_011144_1_2889824_2888418, NC_011144_1_2899661_2898537, NC_011144_1_734585_735421, NC_011144_1_975865_974987, NC_011144_1_1820801_1819710